One subsystem of AGORA2 Erysipelotrichaceae nov ERR2221343, a genome-scale metabolic model of Erysipelotrichaceae nov ERR2221343, version 2.01: 12 reactions and 10 genes.

1. alkaline phosphatase (Dihydroneopterin), EC 3.1.3.1
   7,8-dihydroneopterin 3-triphosphate(4-) + 3 H2O => Dihydroneopterin + 2 H+ + 3 phosphate  (cytosol)
   Genes: ERR2221343.contigs.RAST.CDS.1694 or ERR2221343.contigs.RAST.CDS.2844

2. Meso-diaminopimelate D-dehydrogenase, EC 1.4.1.16
   meso-2,6-Diaminoheptanedioate + H2O + NADP+ <=> H+ + L-2-Amino-6-oxopimelate + NADPH + Ammonium  (cytosol)
   Genes: ERR2221343.contigs.RAST.CDS.732

3. dihydrofolate synthase, EC 6.3.2.12
   ATP + Dihydropteroate + L-glutamate => ADP + 7,8-Dihydrofolate + H+ + phosphate  (cytosol)
   Genes: (ERR2221343.contigs.RAST.CDS.907 or ERR2221343.contigs.RAST.CDS.2275) and (ERR2221343.contigs.RAST.CDS.2275 or ERR2221343.contigs.RAST.CDS.907)

4. dihydrofolate reductase, EC 1.5.1.3
   7,8-Dihydrofolate + NADP+ <=> Folate + NADPH  (cytosol)
   Genes: ERR2221343.contigs.RAST.CDS.2782

5. Dihydrofolate Reductase, EC 1.5.1.3
   7,8-Dihydrofolate + H+ + NADPH <=> NADP+ + 5,6,7,8-Tetrahydrofolate  (cytosol)
   Genes: ERR2221343.contigs.RAST.CDS.2782

6. TetrahydrofolateL-glutamate gamma-ligase (ADP-forming), EC 6.3.2.17
   ATP + L-glutamate + 5,6,7,8-Tetrahydrofolate => ADP + H+ + phosphate + Tetrahydrofolyl-[Glu](2)  (cytosol)
   Genes: (ERR2221343.contigs.RAST.CDS.2275 or ERR2221343.contigs.RAST.CDS.907) and (ERR2221343.contigs.RAST.CDS.907 or ERR2221343.contigs.RAST.CDS.2275)

7. Formate-Tetrahydrofolate Ligase, EC 6.3.2.17
   ATP + Formate + 5,6,7,8-Tetrahydrofolate => 10-Formyltetrahydrofolate + ADP + phosphate  (cytosol)
   Genes: ERR2221343.contigs.RAST.CDS.2912

8. Folylpolyglutamate Synthetase (10Fthf), EC 6.3.2.17
   10-Formyltetrahydrofolate + ATP + 4 L-glutamate => 10-formyltetrahydrofolate-[Glu](5) + ADP + 3 H2O + H+ + phosphate  (cytosol)
   Genes: (ERR2221343.contigs.RAST.CDS.2275 or ERR2221343.contigs.RAST.CDS.907) and (ERR2221343.contigs.RAST.CDS.907 or ERR2221343.contigs.RAST.CDS.2275)

9. Methenyltetrahydrofolate Cyclohydrolase, EC 3.5.4.9
   H2O + 5,10-Methenyltetrahydrofolate <=> 10-Formyltetrahydrofolate + H+  (cytosol)
   Genes: ERR2221343.contigs.RAST.CDS.2912 or (ERR2221343.contigs.RAST.CDS.1471 and ERR2221343.contigs.RAST.CDS.1471)

10. 5-Formethyltetrahydrofolate Cyclo-Ligase, EC 6.3.3.2
   5-formyltetrahydrofolate(2-) + ATP => ADP + 5,10-Methenyltetrahydrofolate + phosphate  (cytosol)
   Genes: ERR2221343.contigs.RAST.CDS.279

11. Methylenetetrahydrofolate Dehydrogenase (NADP), EC 1.5.1.5
   5,10-Methylenetetrahydrofolate + NADP+ <=> 5,10-Methenyltetrahydrofolate + NADPH  (cytosol)
   Genes: ERR2221343.contigs.RAST.CDS.1471 and ERR2221343.contigs.RAST.CDS.1471

12. methylenetetrahydrofolate reductase NADPH2, EC 1.5.1.20
   5-Methyltetrahydrofolate + NADP+ <=> 2 H+ + 5,10-Methylenetetrahydrofolate + NADPH  (cytosol)
   Genes: ERR2221343.contigs.RAST.CDS.2513

Subsystem: Folate metabolism